Reactions with no subsystem in Latilactobacillus curvatus (part 1 of 2)
Subsystem of Latilactobacillus_curvatus_ELA204093__testmultiplegenomes.RAST.fbamodel (TheMEMOLab/SalmonMicrobialGenomeAtlas_SMGA), a genome-scale metabolic model of Latilactobacillus curvatus. It holds 194 reactions and 176 genes.

1. NADH dehydrogenase (menaquinone-8 & 0 protons), EC 1.6.5.3
   NADH + H+ + Menaquinone 8 → NAD + Menaquinol 8  (cytosol_0)
   Genes: Latilactobacillus_curvatus_ELA204093__testmultiplegenomes.RAST.CDS.165 or Latilactobacillus_curvatus_ELA204093__testmultiplegenomes.RAST.CDS.624

2. quinone reductase, EC 1.6.5.2, 1.6.5.3
   NADH + H+ + 2-Demethylmenaquinone 8 → NAD + 2-Demethylmenaquinol 8  (cytosol_0)
   Genes: Latilactobacillus_curvatus_ELA204093__testmultiplegenomes.RAST.CDS.624 or Latilactobacillus_curvatus_ELA204093__testmultiplegenomes.RAST.CDS.165

3. lactate oxidation, EC 1.1.2.3
   L-Lactate + Ubiquinone-8 → Pyruvate + Ubiquinol-8  (cytosol_0)
   Genes: Latilactobacillus_curvatus_ELA204093__testmultiplegenomes.RAST.CDS.46

4. UTP pyruvate 2 O phosphotransferase, EC 2.7.1.40
   Pyruvate + UTP → UDP + Phosphoenolpyruvate + H+  (cytosol_0)
   Genes: Latilactobacillus_curvatus_ELA204093__testmultiplegenomes.RAST.CDS.1245

5. CTP pyruvate 2 O phosphotransferase, EC 2.7.1.40
   Pyruvate + CTP → Phosphoenolpyruvate + H+ + CDP  (cytosol_0)
   Genes: Latilactobacillus_curvatus_ELA204093__testmultiplegenomes.RAST.CDS.1245

6. 3 deoxy D manno octulosonate D arabinose lyase pyruvate forming, EC 4.1.2.23
   Pyruvate + D-Arabinose → KDO  (cytosol_0)
   Genes: unknown gene

7. L-Lactate dehydrogenase (menaquinone), EC 1.1.2.3
   L-Lactate + Menaquinone 8 → Pyruvate + Menaquinol 8  (cytosol_0)
   Genes: Latilactobacillus_curvatus_ELA204093__testmultiplegenomes.RAST.CDS.46

8. Dihydrolipoamide:NAD+ oxidoreductase, EC 1.8.1.4
   NAD + Dihydrolipoamide ⇌ NADH + H+ + Lipoamide  (cytosol_0)
   Genes: Latilactobacillus_curvatus_ELA204093__testmultiplegenomes.RAST.CDS.1187

9. hydrogen ferredoxin oxidoreductase, EC 1.12.7.2, 1.12.99.-
   2 H+ + 2 Reducedferredoxin ⇌ 2 Oxidizedferredoxin + H2  (cytosol_0)
   Genes: (Latilactobacillus_curvatus_ELA204093__testmultiplegenomes.RAST.CDS.1922 or Latilactobacillus_curvatus_ELA204093__testmultiplegenomes.RAST.CDS.1014) or Latilactobacillus_curvatus_ELA204093__testmultiplegenomes.RAST.CDS.1320 or Latilactobacillus_curvatus_ELA204093__testmultiplegenomes.RAST.CDS.1321

10. DNA replication
   → DNA replication  (cytosol_0)
   Genes: Latilactobacillus_curvatus_ELA204093__testmultiplegenomes.RAST.CDS.1605 or (Latilactobacillus_curvatus_ELA204093__testmultiplegenomes.RAST.CDS.1285 and Latilactobacillus_curvatus_ELA204093__testmultiplegenomes.RAST.CDS.1201 and Latilactobacillus_curvatus_ELA204093__testmultiplegenomes.RAST.CDS.455 and Latilactobacillus_curvatus_ELA204093__testmultiplegenomes.RAST.CDS.1069 and Latilactobacillus_curvatus_ELA204093__testmultiplegenomes.RAST.CDS.462 and Latilactobacillus_curvatus_ELA204093__testmultiplegenomes.RAST.CDS.1243 and Latilactobacillus_curvatus_ELA204093__testmultiplegenomes.RAST.CDS.1252 and Latilactobacillus_curvatus_ELA204093__testmultiplegenomes.RAST.CDS.120 and Latilactobacillus_curvatus_ELA204093__testmultiplegenomes.RAST.CDS.1048 and Latilactobacillus_curvatus_ELA204093__testmultiplegenomes.RAST.CDS.1763 and Latilactobacillus_curvatus_ELA204093__testmultiplegenomes.RAST.CDS.126 and Latilactobacillus_curvatus_ELA204093__testmultiplegenomes.RAST.CDS.461 and Latilactobacillus_curvatus_ELA204093__testmultiplegenomes.RAST.CDS.458 and Latilactobacillus_curvatus_ELA204093__testmultiplegenomes.RAST.CDS.457 and Latilactobacillus_curvatus_ELA204093__testmultiplegenomes.RAST.CDS.1262 and Latilactobacillus_curvatus_ELA204093__testmultiplegenomes.RAST.CDS.1251) or Latilactobacillus_curvatus_ELA204093__testmultiplegenomes.RAST.CDS.1399

11. GramNegativeBiomass auto biomass
   0.120677 L-Tyrosine + DNA replication + 0.219088 L-Glutamate + 0.00280616 Riboflavin + 0.00280616 NAD + 0.50987 Glycine + 0.0134264 dGTP + 0.0186176 TTP + 0.00280616 Putrescine + 0.00280616 Calomide + 0.00280616 Mg + 0.00280616 Sulfate + 0.00280616 Tetrahydrofolate + 0.285438 L-Lysine + 0.00280616 Ubiquinone-8 + 0.0134264 dCTP + Protein biosynthesis + 0.00280616 ACP + 35.5403 H2O + 0.184355 L-Proline + 0.00280616 FMN + 0.135407 GTP + 0.00280616 UDP-N-acetylglucosamine + 0.00280616 10-Formyltetrahydrofolate + 0.0311453 Phosphatidylglycerol dioctadecanoyl + 0.00280616 Co2+ + 0.427934 L-Alanine + 0.00280616 BIOT + 0.00280616 5-Methyltetrahydrofolate + RNA transcription + 0.00280616 Cu2+ + 0.00280616 FAD + 0.00280616 GSH + 0.241799 L-Isoleucine + 0.375389 L-Leucine + 0.00280616 Siroheme + 0.00280616 Fe2+ + 0.0792636 L-Histidine + 0.127801 L-Methionine + 0.0311453 Stearoylcardiolipin (B. subtilis) + 0.219088 L-Glutamine + 0.00280616 NADP + 0.00280616 Menaquinone 8 + 0.00280616 fe3 + 0.154519 L-Phenylalanine + 0.00280616 TPP + 0.0472019 L-Tryptophan + 0.0250106 core oligosaccharide lipid A + 0.00280616 CoA + 0.352233 L-Valine + 0.00280616 Ca2+ + 0.179456 L-Serine + 0.00280616 K+ + 0.0250106 Bactoprenyl diphosphate + 0.00280616 S-Adenosyl-L-methionine + 0.00280616 Heme + 0.0761465 L-Cysteine + 0.200831 L-Aspartate + 0.00280616 Spermidine + 0.00280616 Pyridoxal phosphate + 0.0311453 phosphatidylethanolamine dioctadecanoyl + 0.00280616 Cl- + 0.0908319 UTP + 0.0186176 dATP + 0.0841036 CTP + 0.211073 L-Threonine + 0.246697 L-Arginine + 0.200831 L-Asparagine + 0.00280616 Mn2+ + 40.1102 ATP + 0.0250106 Peptidoglycan polymer (n subunits) + 0.00280616 Zn2+ + 0.00280616 2-Demethylmenaquinone 8 → Biomass + 39.9972 Phosphate + 0.0250106 Peptidoglycan polymer (n-1 subunits) + 40 ADP + 40 H+ + 0.00280616 Cobinamide + 0.484606 PPi + 0.00280616 apo-ACP + 0.00280616 Dimethylbenzimidazole  (cytosol_0)

12. Peptidoglycan subunit synthesis
   Undecaprenyl-diphospho-N-acetylmuramoyl--N-acetylglucosamine-L-ala-D-glu-meso-2-6-diaminopimeloyl-D-ala-D-ala + Peptidoglycan polymer (n-1 subunits) ⇌ Bactoprenyl diphosphate + Peptidoglycan polymer (n subunits)  (cytosol_0)
   Genes: Latilactobacillus_curvatus_ELA204093__testmultiplegenomes.RAST.CDS.1359 or Latilactobacillus_curvatus_ELA204093__testmultiplegenomes.RAST.CDS.797 or Latilactobacillus_curvatus_ELA204093__testmultiplegenomes.RAST.CDS.981

13. aminopeptidase, EC 3.4.13.18
   H2O + gly-asp-L ⇌ Glycine + L-Aspartate  (cytosol_0)
   Genes: Latilactobacillus_curvatus_ELA204093__testmultiplegenomes.RAST.CDS.1880

14. Gly-Phe aminopeptidase, EC 3.4.11.2
   H2O + Gly-Phe ⇌ Glycine + L-Phenylalanine  (cytosol_0)
   Genes: Latilactobacillus_curvatus_ELA204093__testmultiplegenomes.RAST.CDS.1880

15. aminopeptidase, EC 3.4.13.18
   H2O + L-alanylglycine ⇌ Glycine + L-Alanine  (cytosol_0)
   Genes: Latilactobacillus_curvatus_ELA204093__testmultiplegenomes.RAST.CDS.1880

16. Gly-Try aminopeptidase, EC 3.4.11.2
   H2O + Gly-Tyr ⇌ Glycine + L-Tyrosine  (cytosol_0)
   Genes: Latilactobacillus_curvatus_ELA204093__testmultiplegenomes.RAST.CDS.1880

17. aminopeptidase, EC 3.4.13.18
   H2O + Gly-Gln ⇌ Glycine + L-Glutamine  (cytosol_0)
   Genes: Latilactobacillus_curvatus_ELA204093__testmultiplegenomes.RAST.CDS.1880

18. Gly-Cys aminopeptidase, EC 3.4.11.2
   H2O + Gly-Cys ⇌ Glycine + L-Cysteine  (cytosol_0)
   Genes: Latilactobacillus_curvatus_ELA204093__testmultiplegenomes.RAST.CDS.1880

19. methionyl aminopeptidase
   H2O + gly-glu-L ⇌ L-Glutamate + Glycine  (cytosol_0)
   Genes: Latilactobacillus_curvatus_ELA204093__testmultiplegenomes.RAST.CDS.1880

20. 10-Formyltetrahydrofolate:L-glutamate ligase (ADP-forming), EC 6.3.2.12, 6.3.2.17
   ATP + L-Glutamate + 10-Formyltetrahydrofolate → ADP + Phosphate + H+ + 10-Formyl-THF-L-glutamate  (cytosol_0)
   Genes: Latilactobacillus_curvatus_ELA204093__testmultiplegenomes.RAST.CDS.1431 and Latilactobacillus_curvatus_ELA204093__testmultiplegenomes.RAST.CDS.1431

21. methionyl aminopeptidase
   H2O + ala-L-glu-L ⇌ L-Glutamate + L-Alanine  (cytosol_0)
   Genes: Latilactobacillus_curvatus_ELA204093__testmultiplegenomes.RAST.CDS.1880

22. methionyl aminopeptidase
   H2O + ala-L-Thr-L ⇌ L-Alanine + L-Threonine  (cytosol_0)
   Genes: Latilactobacillus_curvatus_ELA204093__testmultiplegenomes.RAST.CDS.1880

23. aminopeptidase, EC 3.4.13.18
   H2O + Ala-Gln ⇌ L-Alanine + L-Glutamine  (cytosol_0)
   Genes: Latilactobacillus_curvatus_ELA204093__testmultiplegenomes.RAST.CDS.1880

24. aminopeptidase, EC 3.4.13.18
   H2O + ala-L-asp-L ⇌ L-Alanine + L-Aspartate  (cytosol_0)
   Genes: Latilactobacillus_curvatus_ELA204093__testmultiplegenomes.RAST.CDS.1880

25. aminopeptidase, EC 3.4.13.18
   H2O + Ala-His ⇌ L-Alanine + L-Histidine  (cytosol_0)
   Genes: Latilactobacillus_curvatus_ELA204093__testmultiplegenomes.RAST.CDS.1880

26. methionyl aminopeptidase
   H2O + H+ + met-L-ala-L ⇌ L-Alanine + L-Methionine  (cytosol_0)
   Genes: Latilactobacillus_curvatus_ELA204093__testmultiplegenomes.RAST.CDS.1880

27. L methionine thioredoxin disulfide S oxidoreductase L methionine R S oxide forming, EC 1.8.4.14
   H2O + L-Methionine + trdox ⇌ trdrd + L-Methionine (R)-S-oxide  (cytosol_0)
   Genes: Latilactobacillus_curvatus_ELA204093__testmultiplegenomes.RAST.CDS.1453

28. peptide-methionine:thioredoxin-disulfide S-oxidoreductase, EC 1.8.4.12
   H2O + trdox + Peptide-L-methionine ⇌ trdrd + Peptide-L-methionine (R)-S-oxide  (cytosol_0)
   Genes: Latilactobacillus_curvatus_ELA204093__testmultiplegenomes.RAST.CDS.1416

29. aminopeptidase, EC 3.4.13.18
   H2O + Gly-Met ⇌ Glycine + L-Methionine  (cytosol_0)
   Genes: Latilactobacillus_curvatus_ELA204093__testmultiplegenomes.RAST.CDS.1880

30. Gly-Leu aminopeptidase, EC 3.4.11.2
   H2O + Gly-Leu ⇌ Glycine + L-Leucine  (cytosol_0)
   Genes: Latilactobacillus_curvatus_ELA204093__testmultiplegenomes.RAST.CDS.1880

31. methionyl aminopeptidase
   H2O + gly-asn-L ⇌ Glycine + L-Asparagine  (cytosol_0)
   Genes: Latilactobacillus_curvatus_ELA204093__testmultiplegenomes.RAST.CDS.1880

32. Lysophospholipase L1 (2-acylglycerophosphoethanolamine, n-C16:1) (periplasm), EC 3.1.1.5
   H2O + 1-Acyl-sn-glycero-3-phosphoethanolamine hexadec-9-enoyl ⇌ H+ + Glycerophosphoethanolamine + hexadecenoate  (cytosol_0)
   Genes: Latilactobacillus_curvatus_ELA204093__testmultiplegenomes.RAST.CDS.1785

33. Lysophospholipase L2 (2-acylglycerophosphoethanolamine, n-C12:0), EC 3.1.1.5
   H2O + 2-Acyl-sn-glycero-3-phosphoethanolamine dodecanoyl ⇌ H+ + Glycerophosphoethanolamine + ddca  (cytosol_0)
   Genes: Latilactobacillus_curvatus_ELA204093__testmultiplegenomes.RAST.CDS.1785

34. Lysophospholipase L2 (2-acylglycerophosphoethanolamine, n-C16:0), EC 3.1.1.5
   H2O + 2-Acyl-sn-glycero-3-phosphoethanolamine (n-C16:0) ⇌ H+ + Palmitate + Glycerophosphoethanolamine  (cytosol_0)
   Genes: Latilactobacillus_curvatus_ELA204093__testmultiplegenomes.RAST.CDS.1785

35. Lysophospholipase L1 (2-acylglycerophosphotidate, n-C16:0) (periplasm), EC 3.1.1.5
   H2O + 1-hexadecanoyl-sn-glycerol 3-phosphate ⇌ 2 H+ + Glycerol-3-phosphate + Palmitate  (cytosol_0)
   Genes: Latilactobacillus_curvatus_ELA204093__testmultiplegenomes.RAST.CDS.1785

36. glycerol-3-phosphate dehydrogenase (menaquinone-8), EC 1.1.99.5
   Glycerol-3-phosphate + Menaquinone 8 → Glycerone-phosphate + Menaquinol 8  (cytosol_0)
   Genes: Latilactobacillus_curvatus_ELA204093__testmultiplegenomes.RAST.CDS.1011

37. isopentadecanoyl-CDPdiacylglycerol:sn-glycerol-3-phosphate 3-phosphatidyltransferase, EC 2.7.8.5
   Glycerol-3-phosphate + CDP-1,2-diisopentadecanoylglycerol ⇌ CMP + Diisopentadecanoylphosphatidylglycerophosphate  (cytosol_0)
   Genes: Latilactobacillus_curvatus_ELA204093__testmultiplegenomes.RAST.CDS.868

38. Lysophospholipase L2 (2-acylglycerophosphotidate, n-C12:0), EC 3.1.1.5
   H2O + 2-dodecanoyl-sn-glycerol 3-phosphate ⇌ 2 H+ + Glycerol-3-phosphate + ddca  (cytosol_0)
   Genes: Latilactobacillus_curvatus_ELA204093__testmultiplegenomes.RAST.CDS.1785

39. Lysophospholipase L1 (2-acylglycerophosphotidate, n-C12:0) (periplasm), EC 3.1.1.5
   H2O + 1-dodecanoyl-sn-glycerol 3-phosphate ⇌ H+ + Glycerol-3-phosphate + ddca  (cytosol_0)
   Genes: Latilactobacillus_curvatus_ELA204093__testmultiplegenomes.RAST.CDS.1785

40. Lysophospholipase L2 (2-acylglycerophosphotidate, n-C18:1), EC 3.1.1.5
   H2O + 2-octadec-11-enoyl-sn-glycerol 3-phosphate ⇌ 2 H+ + Glycerol-3-phosphate + octadecenoate  (cytosol_0)
   Genes: Latilactobacillus_curvatus_ELA204093__testmultiplegenomes.RAST.CDS.1785

41. Lysophospholipase L1 (2-acylglycerophosphotidate, n-C18:1) (periplasm), EC 3.1.1.5
   H2O + 1-octadec-11-enoyl-sn-glycerol 3-phosphate ⇌ 2 H+ + Glycerol-3-phosphate + octadecenoate  (cytosol_0)
   Genes: Latilactobacillus_curvatus_ELA204093__testmultiplegenomes.RAST.CDS.1785

42. anteisopentadecanoyl-CDPdiacylglycerol:sn-glycerol-3-phosphate 3-phosphatidyltransferase, EC 2.7.8.5
   Glycerol-3-phosphate + CDP-1,2-dianteisopentadecanoylglycerol ⇌ CMP + Dianteisopentadecanoylphosphatidylglycerophosphate  (cytosol_0)
   Genes: Latilactobacillus_curvatus_ELA204093__testmultiplegenomes.RAST.CDS.868

43. Phosphatidylglycerol synthase (n-C16:0), EC 2.7.8.5
   Glycerol-3-phosphate + CDP-1,2-dihexadecanoylglycerol ⇌ CMP + Phosphatidylglycerophosphate dihexadecanoyl  (cytosol_0)
   Genes: Latilactobacillus_curvatus_ELA204093__testmultiplegenomes.RAST.CDS.868

44. Phosphatidylglycerol synthase (n-C18:1), EC 2.7.8.5
   Glycerol-3-phosphate + CDP-1,2-dioctadec-11-enoylglycerol ⇌ CMP + Phosphatidylglycerophosphate dioctadec-11-enoyl  (cytosol_0)
   Genes: Latilactobacillus_curvatus_ELA204093__testmultiplegenomes.RAST.CDS.868

45. Lysophospholipase L2 (2-acylglycerophosphotidate, n-C18:0), EC 3.1.1.5
   H2O + 2-octadecanoyl-sn-glycerol 3-phosphate ⇌ 2 H+ + Glycerol-3-phosphate + ocdca  (cytosol_0)
   Genes: Latilactobacillus_curvatus_ELA204093__testmultiplegenomes.RAST.CDS.1785

46. Lysophospholipase L1 (2-acylglycerophosphotidate, n-C18:0) (periplasm), EC 3.1.1.5
   H2O + 1-octadecanoyl-sn-glycerol 3-phosphate ⇌ H+ + Glycerol-3-phosphate + ocdca  (cytosol_0)
   Genes: Latilactobacillus_curvatus_ELA204093__testmultiplegenomes.RAST.CDS.1785

47. isohexadecanoyl-CDPdiacylglycerol:sn-glycerol-3-phosphate 3-phosphatidyltransferase, EC 2.7.8.5
   Glycerol-3-phosphate + CDP-1,2-diisohexadecanoylglycerol ⇌ CMP + Diisohexadecanoylphosphatidylglycerophosphate  (cytosol_0)
   Genes: Latilactobacillus_curvatus_ELA204093__testmultiplegenomes.RAST.CDS.868

48. Lysophospholipase L2 (2-acylglycerophosphotidate, n-C16:1), EC 3.1.1.5
   H2O + 2-hexadec-9-enoyl-sn-glycerol 3-phosphate ⇌ 2 H+ + Glycerol-3-phosphate + hexadecenoate  (cytosol_0)
   Genes: Latilactobacillus_curvatus_ELA204093__testmultiplegenomes.RAST.CDS.1785

49. glycerol-3-phosphate acyltransferase (C12:0), EC 2.3.1.15
   Glycerol-3-phosphate + Dodecanoyl-ACP → ACP + 1-dodecanoyl-sn-glycerol 3-phosphate  (cytosol_0)
   Genes: Latilactobacillus_curvatus_ELA204093__testmultiplegenomes.RAST.CDS.1061

50. stearyl-ACP:[acyl-carrier-protein] transferase, EC 2.3.1.3
   CoA + H+ + Octodecanoyl-ACP ⇌ strcoa + ACP  (cytosol_0)
   Genes: Latilactobacillus_curvatus_ELA204093__testmultiplegenomes.RAST.CDS.117

51. acyl-[acyl-carrier-protein] synthetase  (n-C16:1), EC 6.2.1.20
   ATP + ACP + hexadecenoate → PPi + AMP + 2 H+ + Hexadecenoyl-ACP  (cytosol_0)
   Genes: Latilactobacillus_curvatus_ELA204093__testmultiplegenomes.RAST.CDS.1061

52. laurate acyl carrier protein ligase, EC 6.2.1.20
   ATP + ddca + ACP → PPi + AMP + H+ + Dodecanoyl-ACP  (cytosol_0)
   Genes: Latilactobacillus_curvatus_ELA204093__testmultiplegenomes.RAST.CDS.1061

53. 3-hydroxy-myristoyl-ACP synthesis
   Dodecanoyl-ACP + NADPH + Malonyl-acyl-carrierprotein- → HMA + CO2 + NADP + ACP  (cytosol_0)
   Genes: unknown gene

54. acyl-[acyl-carrier-protein] synthetase  (n-C14:1), EC 6.2.1.20
   ATP + ACP + tetradecenoate → PPi + AMP + 2 H+ + Tetradecenoyl-ACP  (cytosol_0)
   Genes: Latilactobacillus_curvatus_ELA204093__testmultiplegenomes.RAST.CDS.1061

55. glycerol-3-phosphate acyltransferase (C14:1), EC 2.3.1.15
   2 H+ + Glycerol-3-phosphate + Tetradecenoyl-ACP → ACP + 1-tetradec-7-enoyl-sn-glycerol 3-phosphate  (cytosol_0)
   Genes: Latilactobacillus_curvatus_ELA204093__testmultiplegenomes.RAST.CDS.1061

56. myristate acyl carrier protein ligase, EC 6.2.1.20
   Myristic acid + ATP + ACP → H+ + Myristoyl-ACP + AMP + PPi  (cytosol_0)
   Genes: unknown gene

57. Lysophospholipase L1 (2-acylglycerophosphotidate, n-C14:1) (periplasm), EC 3.1.1.5
   H2O + 1-tetradec-7-enoyl-sn-glycerol 3-phosphate → 2 H+ + Glycerol-3-phosphate + tetradecenoate  (cytosol_0)
   Genes: Latilactobacillus_curvatus_ELA204093__testmultiplegenomes.RAST.CDS.1785

58. Phosphatidylglycerol synthase (n-C18:0), EC 2.7.8.5
   Glycerol-3-phosphate + CDP-1,2-dioctadecanoylglycerol ⇌ CMP + Phosphatidylglycerophosphate dioctadecanoyl  (cytosol_0)
   Genes: Latilactobacillus_curvatus_ELA204093__testmultiplegenomes.RAST.CDS.868

59. phosphatidylglycerol phosphate phosphatase (n-C18:0), EC 3.1.3.27
   Phosphatidylglycerophosphate dioctadecanoyl + H2O → Phosphatidylglycerol dioctadecanoyl + H+ + Phosphate  (cytosol_0)
   Genes: unknown gene

60. stearoyl-cardiolipin synthase
   2 Phosphatidylglycerol dioctadecanoyl → Glycerol + Stearoylcardiolipin (B. subtilis)  (cytosol_0)
   Genes: unknown gene

61. Lysophospholipase L2 (2-acylglycerophosphotidate, n-C16:0), EC 3.1.1.5
   H2O + 2-hexadecanoyl-sn-glycerol 3-phosphate ⇌ 2 H+ + Glycerol-3-phosphate + Palmitate  (cytosol_0)
   Genes: Latilactobacillus_curvatus_ELA204093__testmultiplegenomes.RAST.CDS.1785

62. Phosphatidylglycerol synthase (n-C14:1), EC 2.7.8.5
   Glycerol-3-phosphate + CDP-1,2-ditetradec-7-enoylglycerol ⇌ CMP + Phosphatidylglycerophosphate ditetradec-7-enoyl  (cytosol_0)
   Genes: Latilactobacillus_curvatus_ELA204093__testmultiplegenomes.RAST.CDS.868

63. Lysophospholipase L2 (2-acylglycerophosphotidate, n-C14:0), EC 3.1.1.5
   H2O + 2-tetradecanoyl-sn-glycerol 3-phosphate ⇌ 2 H+ + Glycerol-3-phosphate + Myristic acid  (cytosol_0)
   Genes: Latilactobacillus_curvatus_ELA204093__testmultiplegenomes.RAST.CDS.1785

64. Glycerophosphodiester phosphodiesterase (Glycerophosphoserine), EC 3.1.4.46
   H2O + Glycerophosphoserine ⇌ L-Serine + H+ + Glycerol-3-phosphate  (cytosol_0)
   Genes: Latilactobacillus_curvatus_ELA204093__testmultiplegenomes.RAST.CDS.941 or Latilactobacillus_curvatus_ELA204093__testmultiplegenomes.RAST.CDS.657 or Latilactobacillus_curvatus_ELA204093__testmultiplegenomes.RAST.CDS.806 or Latilactobacillus_curvatus_ELA204093__testmultiplegenomes.RAST.CDS.959

65. Phosphatidylserine syntase (n-C18:0), EC 2.7.8.8
   CDP-1,2-dioctadecanoylglycerol + L-Serine → CMP + phosphatidylserine dioctadecanoyl + 2 H+  (cytosol_0)
   Genes: unknown gene

66. Phosphatidylserine decarboxylase (n-C18:0), EC 4.1.1.65
   phosphatidylserine dioctadecanoyl + 2 H+ → CO2 + phosphatidylethanolamine dioctadecanoyl  (cytosol_0)
   Genes: unknown gene

67. anteisoheptadecanoyl-CDPdiacylglycerol:sn-glycerol-3-phosphate 3-phosphatidyltransferase, EC 2.7.8.5
   Glycerol-3-phosphate + CDP-1,2-dianteisoheptadecanoylglycerol ⇌ CMP + Dianteisoheptadecanoylphosphatidylglycerophosphate  (cytosol_0)
   Genes: Latilactobacillus_curvatus_ELA204093__testmultiplegenomes.RAST.CDS.868

68. Phosphatidylglycerol synthase (n-C14:0), EC 2.7.8.5
   Glycerol-3-phosphate + CDP-1,2-ditetradecanoylglycerol ⇌ CMP + Phosphatidylglycerophosphate ditetradecanoyl  (cytosol_0)
   Genes: Latilactobacillus_curvatus_ELA204093__testmultiplegenomes.RAST.CDS.868

69. isoheptadecanoyl-CDPdiacylglycerol:sn-glycerol-3-phosphate 3-phosphatidyltransferase, EC 2.7.8.5
   Glycerol-3-phosphate + CDP-1,2-diisoheptadecanoylglycerol ⇌ CMP + Diisoheptadecanoylphosphatidylglycerophosphate  (cytosol_0)
   Genes: Latilactobacillus_curvatus_ELA204093__testmultiplegenomes.RAST.CDS.868

70. glycerol-3-phosphate acyltransferase (C16:0), EC 2.3.1.15
   2 H+ + Glycerol-3-phosphate + Palmitoyl-ACP → ACP + 1-hexadecanoyl-sn-glycerol 3-phosphate  (cytosol_0)
   Genes: Latilactobacillus_curvatus_ELA204093__testmultiplegenomes.RAST.CDS.1061

71. Lysophospholipase L1 (2-acylglycerophosphotidate, n-C16:1) (periplasm), EC 3.1.1.5
   H2O + 1-hexadec-9-enoyl-sn-glycerol 3-phosphate ⇌ 2 H+ + Glycerol-3-phosphate + hexadecenoate  (cytosol_0)
   Genes: Latilactobacillus_curvatus_ELA204093__testmultiplegenomes.RAST.CDS.1785

72. isotetradecanoyl-CDPdiacylglycerol:sn-glycerol-3-phosphate 3-phosphatidyltransferase, EC 2.7.8.5
   Glycerol-3-phosphate + CDP-1,2-diisotetradecanoylglycerol ⇌ CMP + Diisotetradecanoylphosphatidylglycerophosphate  (cytosol_0)
   Genes: Latilactobacillus_curvatus_ELA204093__testmultiplegenomes.RAST.CDS.868

73. Lysophospholipase L1 (2-acylglycerophosphotidate, n-C14:0) (periplasm), EC 3.1.1.5
   H2O + 1-tetradecanoyl-sn-glycerol 3-phosphate ⇌ H+ + Glycerol-3-phosphate + Myristic acid  (cytosol_0)
   Genes: Latilactobacillus_curvatus_ELA204093__testmultiplegenomes.RAST.CDS.1785

74. Phosphatidylglycerol synthase (n-C12:0), EC 2.7.8.5
   Glycerol-3-phosphate + CDP-1,2-didodecanoylglycerol ⇌ CMP + Phosphatidylglycerophosphate didodecanoyl  (cytosol_0)
   Genes: Latilactobacillus_curvatus_ELA204093__testmultiplegenomes.RAST.CDS.868

75. Phosphatidylglycerol synthase (n-C16:1), EC 2.7.8.5
   Glycerol-3-phosphate + CDP-1,2-dihexadec-9-enoylglycerol ⇌ CMP + Phosphatidylglycerophosphate dihexadec-9-enoyl  (cytosol_0)
   Genes: Latilactobacillus_curvatus_ELA204093__testmultiplegenomes.RAST.CDS.868

76. Lysophospholipase L2 (2-acylglycerophosphoethanolamine, n-C14:0), EC 3.1.1.5
   H2O + 2-Acyl-sn-glycero-3-phosphoethanolamine tetradecanoyl ⇌ H+ + Glycerophosphoethanolamine + Myristic acid  (cytosol_0)
   Genes: Latilactobacillus_curvatus_ELA204093__testmultiplegenomes.RAST.CDS.1785

77. Lysophospholipase L2 (2-acylglycerophosphoethanolamine, n-C18:1), EC 3.1.1.5
   H2O + 2-Acyl-sn-glycero-3-phosphoethanolamine octadec-11-enoyl ⇌ H+ + Glycerophosphoethanolamine + octadecenoate  (cytosol_0)
   Genes: Latilactobacillus_curvatus_ELA204093__testmultiplegenomes.RAST.CDS.1785

78. Lysophospholipase L2 (2-acylglycerophosphoethanolamine, n-C18:0), EC 3.1.1.5
   H2O + 2-Acyl-sn-glycero-3-phosphoethanolamine (n-C18:0) ⇌ H+ + Glycerophosphoethanolamine + ocdca  (cytosol_0)
   Genes: Latilactobacillus_curvatus_ELA204093__testmultiplegenomes.RAST.CDS.1785

79. Lysophospholipase L1 (2-acylglycerophosphoethanolamine, n-C14:0) (periplasm), EC 3.1.1.5
   H2O + 1-Acyl-sn-glycero-3-phosphoethanolamine tetradecanoyl ⇌ H+ + Glycerophosphoethanolamine + Myristic acid  (cytosol_0)
   Genes: Latilactobacillus_curvatus_ELA204093__testmultiplegenomes.RAST.CDS.1785

80. Lysophospholipase L1 (2-acylglycerophosphoethanolamine, n-C12:0) (periplasm), EC 3.1.1.5
   H2O + 1-Acyl-sn-glycero-3-phosphoethanolamine dodecanoyl ⇌ H+ + Glycerophosphoethanolamine + ddca  (cytosol_0)
   Genes: Latilactobacillus_curvatus_ELA204093__testmultiplegenomes.RAST.CDS.1785

81. Lysophospholipase L1 (2-acylglycerophosphoethanolamine, n-C16:0) (periplasm), EC 3.1.1.5
   H2O + 1-Acyl-sn-glycero-3-phosphoethanolamine hexadecanoyl ⇌ H+ + Palmitate + Glycerophosphoethanolamine  (cytosol_0)
   Genes: Latilactobacillus_curvatus_ELA204093__testmultiplegenomes.RAST.CDS.1785

82. Lysophospholipase L1 (2-acylglycerophosphoglycerol, n-C16:0) (periplasm), EC 3.1.1.5
   H2O + 1-Acyl-sn-glycero-3-phosphoglycerol hexadecanoyl ⇌ H+ + Palmitate + Glycerophosphoglycerol  (cytosol_0)
   Genes: Latilactobacillus_curvatus_ELA204093__testmultiplegenomes.RAST.CDS.1785

83. Lysophospholipase L2 (2-acylglycerophosphoglycerol, n-C16:0), EC 3.1.1.5
   H2O + 2-Acyl-sn-glycero-3-phosphoglycerol hexadecanoyl ⇌ H+ + Palmitate + Glycerophosphoglycerol  (cytosol_0)
   Genes: Latilactobacillus_curvatus_ELA204093__testmultiplegenomes.RAST.CDS.1785

84. Glycerophosphodiester phosphodiesterase (Glycerophosphoglycerol), EC 3.1.4.46
   H2O + Glycerophosphoglycerol → H+ + Glycerol-3-phosphate + Glycerol  (cytosol_0)
   Genes: Latilactobacillus_curvatus_ELA204093__testmultiplegenomes.RAST.CDS.941 or Latilactobacillus_curvatus_ELA204093__testmultiplegenomes.RAST.CDS.657 or Latilactobacillus_curvatus_ELA204093__testmultiplegenomes.RAST.CDS.806 or Latilactobacillus_curvatus_ELA204093__testmultiplegenomes.RAST.CDS.959

85. Lysophospholipase L1 (2-acylglycerophosphoglycerol, n-C16:1) (periplasm), EC 3.1.1.5
   H2O + 1-Acyl-sn-glycero-3-phosphoglycerol hexadec-9-enoyl ⇌ H+ + Glycerophosphoglycerol + hexadecenoate  (cytosol_0)
   Genes: Latilactobacillus_curvatus_ELA204093__testmultiplegenomes.RAST.CDS.1785

86. Lysophospholipase L2 (2-acylglycerophosphoglycerol, n-C12:0), EC 3.1.1.5
   H2O + 2-Acyl-sn-glycero-3-phosphoglycerol dodecanoyl ⇌ H+ + ddca + Glycerophosphoglycerol  (cytosol_0)
   Genes: Latilactobacillus_curvatus_ELA204093__testmultiplegenomes.RAST.CDS.1785

87. Lysophospholipase L1 (2-acylglycerophosphoglycerol, n-C12:0) (periplasm), EC 3.1.1.5
   H2O + 1-Acyl-sn-glycero-3-phosphoglycerol dodecanoyl ⇌ H+ + ddca + Glycerophosphoglycerol  (cytosol_0)
   Genes: Latilactobacillus_curvatus_ELA204093__testmultiplegenomes.RAST.CDS.1785

88. Lysophospholipase L1 (2-acylglycerophosphoglycerol, n-C18:0) (periplasm), EC 3.1.1.5
   H2O + 1-Acyl-sn-glycero-3-phosphoglycerol octadecanoyl ⇌ H+ + ocdca + Glycerophosphoglycerol  (cytosol_0)
   Genes: Latilactobacillus_curvatus_ELA204093__testmultiplegenomes.RAST.CDS.1785

89. Lysophospholipase L2 (2-acylglycerophosphoglycerol, n-C18:0), EC 3.1.1.5
   H2O + 2-Acyl-sn-glycero-3-phosphoglycerol octadecanoyl ⇌ H+ + ocdca + Glycerophosphoglycerol  (cytosol_0)
   Genes: Latilactobacillus_curvatus_ELA204093__testmultiplegenomes.RAST.CDS.1785

90. Lysophospholipase L1 (2-acylglycerophosphoglycerol, n-C14:1) (periplasm), EC 3.1.1.5
   H2O + 1-Acyl-sn-glycero-3-phosphoglycerol tetradec-7-enoyl ⇌ H+ + Glycerophosphoglycerol + tetradecenoate  (cytosol_0)
   Genes: Latilactobacillus_curvatus_ELA204093__testmultiplegenomes.RAST.CDS.1785

91. Lysophospholipase L2 (2-acylglycerophosphoglycerol, n-C14:0), EC 3.1.1.5
   H2O + 2-Acyl-sn-glycero-3-phosphoglycerol tetradecanoyl ⇌ H+ + Glycerophosphoglycerol + Myristic acid  (cytosol_0)
   Genes: Latilactobacillus_curvatus_ELA204093__testmultiplegenomes.RAST.CDS.1785

92. Lysophospholipase L2 (2-acylglycerophosphoglycerol, n-C18:1), EC 3.1.1.5
   H2O + 2-Acyl-sn-glycero-3-phosphoglycerol octadec-11-enoyl ⇌ H+ + Glycerophosphoglycerol + octadecenoate  (cytosol_0)
   Genes: Latilactobacillus_curvatus_ELA204093__testmultiplegenomes.RAST.CDS.1785

93. Lysophospholipase L1 (2-acylglycerophosphoglycerol, n-C14:0) (periplasm), EC 3.1.1.5
   H2O + 1-Acyl-sn-glycero-3-phosphoglycerol tetradecanoyl ⇌ H+ + Glycerophosphoglycerol + Myristic acid  (cytosol_0)
   Genes: Latilactobacillus_curvatus_ELA204093__testmultiplegenomes.RAST.CDS.1785

94. Lysophospholipase L1 (2-acylglycerophosphoglycerol, n-C18:1) (periplasm), EC 3.1.1.5
   H2O + 1-Acyl-sn-glycero-3-phosphoglycerol octadec-11-enoyl ⇌ H+ + Glycerophosphoglycerol + octadecenoate  (cytosol_0)
   Genes: Latilactobacillus_curvatus_ELA204093__testmultiplegenomes.RAST.CDS.1785

95. Lysophospholipase L2 (2-acylglycerophosphoglycerol, n-C16:1), EC 3.1.1.5
   H2O + 2-Acyl-sn-glycero-3-phosphoglycerol hexadec-9-enoyl ⇌ H+ + Glycerophosphoglycerol + hexadecenoate  (cytosol_0)
   Genes: Latilactobacillus_curvatus_ELA204093__testmultiplegenomes.RAST.CDS.1785

96. Lysophospholipase L2 (2-acylglycerophosphoethanolamine, n-C16:1), EC 3.1.1.5
   H2O + 2-Acyl-sn-glycero-3-phosphoethanolamine hexadec-9-enoyl ⇌ H+ + Glycerophosphoethanolamine + hexadecenoate  (cytosol_0)
   Genes: Latilactobacillus_curvatus_ELA204093__testmultiplegenomes.RAST.CDS.1785

97. Lysophospholipase L1 (2-acylglycerophosphoethanolamine, n-C14:1) (periplasm), EC 3.1.1.5
   H2O + 1-Acyl-sn-glycero-3-phosphoethanolamine tetradec-7-enoyl ⇌ H+ + Glycerophosphoethanolamine + tetradecenoate  (cytosol_0)
   Genes: Latilactobacillus_curvatus_ELA204093__testmultiplegenomes.RAST.CDS.1785

98. diacylglycerol kinase (n-C14:1), EC 2.7.1.107
   ATP + 1,2-Diacyl-sn-glycerol ditetradec-7-enoyl → ADP + 1,2-ditetradec-7-enoyl-sn-glycerol 3-phosphate  (cytosol_0)
   Genes: Latilactobacillus_curvatus_ELA204093__testmultiplegenomes.RAST.CDS.1405

99. CDP-diacylglycerol synthetase (n-C14:1), EC 2.7.7.41
   CTP + 1,2-ditetradec-7-enoyl-sn-glycerol 3-phosphate → PPi + H+ + CDP-1,2-ditetradec-7-enoylglycerol  (cytosol_0)
   Genes: Latilactobacillus_curvatus_ELA204093__testmultiplegenomes.RAST.CDS.1608

100. anteisoheptadecanoyl-Diacylglycerol kinase, EC 2.7.1.107
   ATP + 1,2-Dianteisoheptadecanoyl-sn-glycerol ⇌ ADP + 1,2-dianteisoheptadecanoyl-sn-glycerol 3-phosphate  (cytosol_0)
   Genes: Latilactobacillus_curvatus_ELA204093__testmultiplegenomes.RAST.CDS.1405

101. anteisoheptadecanoyl-phosphatidate cytidylyltransferase, EC 2.7.7.41
   CTP + 1,2-dianteisoheptadecanoyl-sn-glycerol 3-phosphate → PPi + H+ + CDP-1,2-dianteisoheptadecanoylglycerol  (cytosol_0)
   Genes: Latilactobacillus_curvatus_ELA204093__testmultiplegenomes.RAST.CDS.1608

102. ATP L selenomethione S adenosyltransferase, EC 2.5.1.6
   H2O + ATP + Selenomethionine → Phosphate + PPi + H+ + Se-Adenosylselenomethionine  (cytosol_0)
   Genes: Latilactobacillus_curvatus_ELA204093__testmultiplegenomes.RAST.CDS.852

103. NAD kinase (dTTP), EC 2.7.1.23
   NAD + TTP → NADP + H+ + dTDP  (cytosol_0)
   Genes: Latilactobacillus_curvatus_ELA204093__testmultiplegenomes.RAST.CDS.1802

104. palmitoyl-lipoteichoic acid synthesis (n=24), linked, N-acetylglucosamine substituted, EC 2.7.8.-
   24 UDP-N-acetylglucosamine + Palmitoyllipoteichoic acid (n=24), linked, unsubstituted ⇌ 24 UDP + Palmitoyllipoteichoic acid (n=24), linked, N-acetyl-D-glucosamine  (cytosol_0)
   Genes: Latilactobacillus_curvatus_ELA204093__testmultiplegenomes.RAST.CDS.873

105. methionyl aminopeptidase
   H2O + gly-pro-L → Glycine + L-Proline  (cytosol_0)
   Genes: Latilactobacillus_curvatus_ELA204093__testmultiplegenomes.RAST.CDS.1880

106. isopentadecanoyl-Diacylglycerol kinase, EC 2.7.1.107
   ATP + 1,2-Diisopentadecanoyl-sn-glycerol ⇌ ADP + 1,2-diisopentadecanoyl-sn-glycerol 3-phosphate  (cytosol_0)
   Genes: Latilactobacillus_curvatus_ELA204093__testmultiplegenomes.RAST.CDS.1405

107. isopentadecanoyl-phosphatidate cytidylyltransferase, EC 2.7.7.41
   CTP + 1,2-diisopentadecanoyl-sn-glycerol 3-phosphate → PPi + H+ + CDP-1,2-diisopentadecanoylglycerol  (cytosol_0)
   Genes: Latilactobacillus_curvatus_ELA204093__testmultiplegenomes.RAST.CDS.1608

108. anteisopentadecanoyl-lipoteichoic acid synthesis (n=24), linked, N-acetylglucosamine substituted, EC 2.7.8.-
   24 UDP-N-acetylglucosamine + Anteisopentadecanoyllipoteichoic acid (n=24), linked, unsubstituted ⇌ 24 UDP + Anteisopentadecanoyllipoteichoic acid (n=24), linked, N-acetyl-D-glucosamine  (cytosol_0)
   Genes: Latilactobacillus_curvatus_ELA204093__testmultiplegenomes.RAST.CDS.873

109. diacylglycerol kinase (n-C18:1), EC 2.7.1.107
   ATP + 1,2-Diacyl-sn-glycerol dioctadec-11-enoyl ⇌ ADP + 1,2-dioctadec-11-enoyl-sn-glycerol 3-phosphate  (cytosol_0)
   Genes: Latilactobacillus_curvatus_ELA204093__testmultiplegenomes.RAST.CDS.1405

110. CDP-diacylglycerol synthetase (n-C18:1), EC 2.7.7.41
   CTP + 1,2-dioctadec-11-enoyl-sn-glycerol 3-phosphate → PPi + H+ + CDP-1,2-dioctadec-11-enoylglycerol  (cytosol_0)
   Genes: Latilactobacillus_curvatus_ELA204093__testmultiplegenomes.RAST.CDS.1608

111. diacylglycerol kinase (n-C16:0), EC 2.7.1.107
   ATP + 1,2-Diacyl-sn-glycerol dihexadecanoyl → ADP + 1,2-dihexadecanoyl-sn-glycerol 3-phosphate  (cytosol_0)
   Genes: Latilactobacillus_curvatus_ELA204093__testmultiplegenomes.RAST.CDS.1405

112. CDP-diacylglycerol synthetase (n-C16:0), EC 2.7.7.41
   CTP + 1,2-dihexadecanoyl-sn-glycerol 3-phosphate → PPi + H+ + CDP-1,2-dihexadecanoylglycerol  (cytosol_0)
   Genes: Latilactobacillus_curvatus_ELA204093__testmultiplegenomes.RAST.CDS.1608